AGORA2 Vibrio parahaemolyticus 10329: Butanoate metabolism
Organism: Vibrio parahaemolyticus 10329
6 reactions and 10 genes.

reaction | equation | compartment | EC | gene rule | PMID
3HBCOAE: (S)-3-Hydroxybutanoyl-coa[c] 3-epimerase | (S)-3-hydroxybutanoyl-CoA(4-) <=> (R)-3-hydroxybutanoyl-CoA(4-) | cytosol | 5.1.2.3 | LG43_RS02225 or LG43_RS14060 | -
BTDD_RR: R R butanediol dehydrogenase | R R 2 3 Butanediol + NAD+ <=> (R)-Acetoin + H+ + NADH | cytosol | 1.1.1.4 | LG43_RS16070 or LG43_RS21615 | -
HMGL: Hydroxymethylglutaryl-CoA lyase | Hydroxymethylglutaryl-CoA => Acetoacetate + Acetyl-CoA | cytosol | 4.1.3.4 | LG43_RS17095 or LG43_RS19385 | -
SBTDOX: (S,S)-Butane-2,3-diol:NAD+ oxidoreductase | (S,S)-2,3-Butanediol + NAD+ <=> (S)-Acetoin + H+ + NADH | cytosol | 1.1.1.76 | LG43_RS21615 or LG43_RS16070 | -
ACOAD1: acyl-CoA dehydrogenase (butanoyl-CoA) | crotonoyl-CoA(4-) + H+ + NADH <=> Butanoyl-CoA + NAD+ | cytosol | 1.3.8.1 | LG43_RS01830 or LG43_RS06055 | -
ACOAD1fi: acyl-CoA dehydrogenase (butanoyl-CoA) | Butanoyl-CoA + FAD => crotonoyl-CoA(4-) + FADH2 | cytosol | - | LG43_RS19365 or LG43_RS17110 | -

Genes: LG43_RS02225, LG43_RS14060, LG43_RS01830, LG43_RS06055, LG43_RS19365, LG43_RS17110, LG43_RS16070, LG43_RS21615, LG43_RS17095, LG43_RS19385